Nicotinate and nicotinamide metabolism - Bacillus anthracis A0248
KEGG pathway bai00760
Organism: Bacillus anthracis A0248 (Prokaryotes > Bacteria > Bacilli > Bacillus)
Projected from a reference pathway through KEGG orthologs, so not all of it need apply to this organism.
Class: Metabolism > Metabolism of cofactors and vitamins

NAD biosynthesis, aspartate => quinolinate => NAD (module M00115, complete in this genome):
Step 1: L-Aspartate => Iminoaspartate. L-Aspartate + Oxygen <=> Iminoaspartate + Hydrogen peroxide (R00481, EC 1.4.3.16). Catalysed by L-aspartate oxidase: nadB (BAA_4679).
Step 2: Iminoaspartate => Quinolinate. Quinolinate + 2 H2O + Orthophosphate <=> Iminoaspartate + Glycerone phosphate (R04292, EC 2.5.1.72). Catalysed by quinolinate synthase: nadA (BAA_4677).
Step 3: Quinolinate => Nicotinate D-ribonucleotide. Nicotinate D-ribonucleotide + Diphosphate + CO2 <=> Quinolinate + 5-Phospho-alpha-D-ribose 1-diphosphate (R03348, EC 2.4.2.19). Catalysed by nicotinate-nucleotide pyrophosphorylase (carboxylating): nadC (BAA_4678).
Step 4: Nicotinate D-ribonucleotide <=> Deamino-NAD+. ATP + Nicotinate D-ribonucleotide <=> Diphosphate + Deamino-NAD+ (R03005, EC 2.7.7.18). Catalysed by nicotinate-nucleotide adenylyltransferase: nadD (BAA_4577).
Step 5: Deamino-NAD+ => NAD+. ATP + Deamino-NAD+ + Ammonia <=> AMP + Diphosphate + NAD+ (R00189, EC 6.3.1.5). Catalysed by NAD+ synthase: nadE (BAA_2067).

Further reactions:
* Succinate semialdehyde => Succinate. Succinate semialdehyde + NAD+ + H2O <=> Succinate + NADH + H+ (R00713, EC 1.2.1.16). Catalysed by succinate-semialdehyde dehydrogenase / glutarate-semialdehyde dehydrogenase: gabD (BAA_0383).
* Succinate semialdehyde => Succinate. Succinate semialdehyde + NADP+ + H2O <=> Succinate + NADPH + H+ (R00714, EC 1.2.1.16, 1.2.1.79). Catalysed by succinate-semialdehyde dehydrogenase / glutarate-semialdehyde dehydrogenase: gabD.
* Nicotinate D-ribonucleotide <=> Nicotinate. Nicotinate D-ribonucleotide + Diphosphate + ADP + Orthophosphate <=> Nicotinate + 5-Phospho-alpha-D-ribose 1-diphosphate + ATP + H2O + H+ (R01724, EC 6.3.4.21). Catalysed by nicotinate phosphoribosyltransferase: BAA_0680, BAA_4949.
* Nicotinate D-ribonucleotide => Nicotinate D-ribonucleoside. Nicotinate D-ribonucleotide + H2O <=> Nicotinate D-ribonucleoside + Orthophosphate (R03346, EC 3.1.3.5). Catalysed by 5'-nucleotidase: BAA_4343; 5'-nucleotidase / UDP-sugar diphosphatase: BAA_3213.
* Nicotinate D-ribonucleoside <=> Nicotinate. Nicotinate D-ribonucleoside + Orthophosphate <=> Nicotinate + alpha-D-Ribose 1-phosphate + H+ (R02295, EC 2.4.2.1). Catalysed by purine-nucleoside phosphorylase: BAA_4329; purine-nucleoside phosphorylase: deoD (BAA_1551).
* Nicotinamide D-ribonucleotide <=> NAD+. ATP + Nicotinamide D-ribonucleotide <=> Diphosphate + NAD+ (R00137, EC 2.7.7.18). Catalysed by nicotinate-nucleotide adenylyltransferase: nadD.
* NAD+ => NADP+. ATP + NAD+ <=> ADP + NADP+ (R00104, EC 2.7.1.23). Catalysed by NAD+ kinase: BAA_1288, BAA_4904.
* NAD+ => Nicotinamide. NAD+ + Histone N6-acetyl-L-lysine + H2O <=> Nicotinamide + Histone-L-lysine + O-Acetyl-ADP-ribose + H+ (R10633, EC 2.3.1.286). Catalysed by NAD-dependent protein deacetylase/lipoamidase: BAA_3140.
* NAD+ => Nicotinamide. NAD+ + Protein N6-acetyl-L-lysine + H2O <=> Nicotinamide + Protein lysine + O-Acetyl-ADP-ribose + H+ (R10634, EC 2.3.1.286). Catalysed by NAD-dependent protein deacetylase/lipoamidase: BAA_3140.
* Nicotinamide D-ribonucleotide => Nicotinamide-beta-riboside. Nicotinamide D-ribonucleotide + H2O <=> Nicotinamide-beta-riboside + Orthophosphate (R02323, EC 3.1.3.5). Catalysed by 5'-nucleotidase: BAA_4343; 5'-nucleotidase / UDP-sugar diphosphatase: BAA_3213.
* Nicotinamide-beta-riboside <=> Nicotinamide. Nicotinamide-beta-riboside + Orthophosphate <=> Nicotinamide + alpha-D-Ribose 1-phosphate (R02294, EC 2.4.2.1). Catalysed by purine-nucleoside phosphorylase: BAA_4329; purine-nucleoside phosphorylase: deoD.

Modules complete in this genome:
* NAD biosynthesis, aspartate => quinolinate => NAD (M00115)
